KBase model GCF_000015645.1: Folate biosynthesis
Organism: Prochlorococcus marinus str. AS9601
16 reactions and 11 genes.
The model file names no subsystems; reactions are grouped by the subsystem or pathway that their identifiers have in BiGG, VMH, KEGG or MetaCyc, so a group may be only a fragment of its pathway.

1. Tetrahydrobiopterin:NADP+ oxidoreductase, EC 1.1.1.153
   NADP + Tetrahydrobiopterin <-> NADPH + H+ + 6-Lactoyl-5,6,7,8-tetrahydropterin  (cytosol)
   Genes: A9601_RS11985

2. 6-Lactoyl-5,6,7,8-tetrahydropterin:NADP+ 2'-oxidoreductase, EC 1.1.1.153, 1.1.1.220
   NADP + 6-Lactoyl-5,6,7,8-tetrahydropterin <-> NADPH + H+ + 6-Pyruvoyltetrahydropterin  (cytosol)
   Genes: A9601_RS11985

3. 2-amino-4-hydroxy-6-(erythro-1,2,3-trihydroxypropyl) dihydropteridine triphosphate lyase, EC 4.2.3.12
   7,8-Dihydroneopterin 3'-triphosphate <-> Triphosphate + 6-Pyruvoyltetrahydropterin  (cytosol)
   Genes: A9601_RS09705

4. chorismate:L-glutamine aminotransferase, EC 2.6.1.85
   L-Glutamine + Chorismate <-> L-Glutamate + ADC  (cytosol)
   Genes: A9601_RS10100 or A9601_RS10100 or A9601_RS18095

5. 7,8-dihydropteroate:L-glutamate ligase (ADP-forming), EC 6.3.2.12, 6.3.2.17
   ATP + L-Glutamate + Dihydropteroate -> ADP + Phosphate + H+ + Dihydrofolate  (cytosol)
   Genes: A9601_RS16220

6. Tetrahydrofolate:L-glutamate gamma-ligase (ADP-forming), EC 6.3.2.17
   ATP + L-Glutamate + Tetrahydrofolate -> ADP + Phosphate + H+ + THF-L-glutamate  (cytosol)
   Genes: A9601_RS16220

7. 4-amino-4-deoxychorismate pyruvate-lyase, EC 4.1.3.38
   ADC -> Pyruvate + H+ + ABEE  (cytosol)
   Genes: A9601_RS18100

8. 2-amino-4-hydroxy-6-hydroxymethyl-7,8-dihydropteridine-diphosphate:4-aminobenzoate 2-amino-4-hydroxydihydropteridine-6-methenyltransferase, EC 2.5.1.15
   ABEE + 2-Amino-4-hydroxy-6-hydroxymethyl-7-8-dihydropteridinediphosphate -> PPi + H+ + Dihydropteroate  (cytosol)
   Genes: A9601_RS14075

9. 2-amino-4-hydroxy-6-hydroxymethyl-7,8-dihydropteridine:4-aminobenzoate 2-amino-4-hydroxydihydropteridine-6-methenyltransferase, EC 2.5.1.15
   ABEE + 6-hydroxymethyl dihydropterin <-> H2O + Dihydropteroate  (cytosol)
   Genes: A9601_RS14075

10. GTP 8,9-hydrolase, EC 3.5.4.16
   H2O + GTP -> Formamidopyrimidine nucleoside triphosphate  (cytosol)
   Genes: A9601_RS11990

11. formamidopyrimidine nucleoside triphosphate amidohydrolase, EC 3.5.4.16
   H2O + Formamidopyrimidine nucleoside triphosphate <-> Formate + H+ + 2,5-Diaminopyrimidine nucleoside triphosphate  (cytosol)
   Genes: A9601_RS11990

12. 2,5-Diaminopyrimidine nucleoside triphosphate mutase, EC 3.5.4.16
   2,5-Diaminopyrimidine nucleoside triphosphate <-> 2,5-Diamino-6-(5'-triphosphoryl-3',4'-trihydroxy-2'-oxopentyl)- amino-4-oxopyrimidine  (cytosol)
   Genes: A9601_RS11990

13. 2-Amino-4-hydroxy-6-(erythro-1,2,3-trihydroxypropyl) dihydropteridine triphosphate hydrolase, EC 3.5.4.16
   2,5-Diamino-6-(5'-triphosphoryl-3',4'-trihydroxy-2'-oxopentyl)- amino-4-oxopyrimidine -> H2O + 7,8-Dihydroneopterin 3'-triphosphate  (cytosol)
   Genes: A9601_RS11990

14. 2-Amino-4-hydroxy-6-(erythro-1,2,3-trihydroxypropyl) dihydropteridine triphosphate phosphohydrolase (alkaline optimum), EC 3.1.3.1
   3 H2O + 7,8-Dihydroneopterin 3'-triphosphate -> 3 Phosphate + 3 H+ + Dihydroneopterin  (cytosol)
   Genes: A9601_RS15900

15. 2-amino-4-hydroxy-6-(D-erythro-1,2,3-trihydroxypropyl)-7,8-dihydropteridine glycolaldehyde-lyase, EC 4.1.2.25
   Dihydroneopterin <-> Glycolaldehyde + 6-hydroxymethyl dihydropterin  (cytosol)
   Genes: A9601_RS12265

16. ATP:2-amino-4-hydroxy-6-hydroxymethyl-7,8-dihydropteridine 6'-pyrophosphotransferase, EC 2.7.6.3
   ATP + 6-hydroxymethyl dihydropterin <-> AMP + H+ + 2-Amino-4-hydroxy-6-hydroxymethyl-7-8-dihydropteridinediphosphate  (cytosol)
   Genes: A9601_RS10640

Genes: A9601_RS14075, A9601_RS12265, A9601_RS11990, A9601_RS11985, A9601_RS10640, A9601_RS09705, A9601_RS15900, A9601_RS18100, A9601_RS10100, A9601_RS18095, A9601_RS16220